One subsystem of 1386087.3 (emmamglass/Bacterial_Pathogens_GENRE_Database), a genome-scale metabolic model of Neisseria meningitidis LNP21362: 6 reactions and 8 genes.
The model file names no subsystems; reactions are grouped by the subsystem or pathway that their identifiers have in BiGG, VMH, KEGG or MetaCyc, so a group may be only a fragment of its pathway.
Identifiers like nmq:NMBM04240196_0702 are KEGG genes, often of other species, which seem to stand in for this genome's matching genes.

- Propionate + ATP ⇌ Propionyl phosphate + ADP in the cytosol. ATP:propanoate phosphotransferase (EC 2.7.2.1, 2.7.2.15), encoded by nmq:NMBM04240196_0702 or nme:NMB0435 or achr:C2U31_11105.
- Phosphate + Propionyl-CoA ⇌ CoA + Propionyl phosphate in the cytosol. PTAALT-RXN (EC 2.3.1.-, 2.3.1.222, 2.3.1.8), encoded by nme:NMB0631.
- Propionate + ATP + CoA ⇌ ADP + Phosphate + Propionyl-CoA in the cytosol. Propanoate:CoA ligase (ADP-forming) (EC 6.2.1.13), encoded by pfu:PF0532.
- Propionyl-CoA + H2O + Oxaloacetate → 2-Methylcitrate + CoA + H+ in the cytosol. Propanoyl-Coa:Oxaloacetate C-Propanoyltransferase (EC 2.3.3.5, 4.1.3.31), encoded by nme:NMB0431.
- cis-2-Methylaconitate + H2O ⇌ Methylisocitrate in the cytosol. 2-Methylisocitrate Dehydratase (EC 4.2.1.99), encoded by nmp:NMBB_1801.
- Methylisocitrate ⇌ Pyruvate + Succinate in the cytosol. (2S,3R)-3-Hydroxybutane-1,2,3-tricarboxylate pyruvate-lyase (EC 4.1.3.30), encoded by nme:NMB0430.

Subsystem: Propanoate metabolism